ecModel (SysBioChalmers/EnzymeConstrained_humanModels): Transport reactions (part 7 of 16)
Organism: Homo sapiens
3362 reactions and 349 genes.

reaction | equation | compartment | EC | gene rule | PMID
HMR_5511 | isoleucine [cytosol] + serine [extracellular] → isoleucine [extracellular] + serine [cytosol] | several | - | SLC7A5 | -
HMR_5816 | isoleucine [extracellular] + methionine [cytosol] + Na+ [extracellular] → isoleucine [cytosol] + methionine [extracellular] + Na+ [cytosol] | several | - | SLC7A6 | -
HMR_5522 | isoleucine [cytosol] + methionine [extracellular] → isoleucine [extracellular] + methionine [cytosol] | several | - | SLC7A5 | -
HMR_5817 | isoleucine [extracellular] + Na+ [extracellular] + tryptophan [cytosol] → isoleucine [cytosol] + Na+ [cytosol] + tryptophan [extracellular] | several | - | SLC7A6 | -
HMR_5532 | isoleucine [cytosol] + tryptophan [extracellular] → isoleucine [extracellular] + tryptophan [cytosol] | several | - | SLC7A5 or ABCA1 | -
HMR_5818 | isoleucine [extracellular] + Na+ [extracellular] + phenylalanine [cytosol] → isoleucine [cytosol] + Na+ [cytosol] + phenylalanine [extracellular] | several | - | SLC7A6 | -
HMR_5541 | isoleucine [cytosol] + phenylalanine [extracellular] → isoleucine [extracellular] + phenylalanine [cytosol] | several | - | SLC7A5 or ABCA1 | -
HMR_5819 | isoleucine [extracellular] + Na+ [extracellular] + tyrosine [cytosol] → isoleucine [cytosol] + Na+ [cytosol] + tyrosine [extracellular] | several | - | SLC7A6 | -
HMR_5549 | isoleucine [cytosol] + tyrosine [extracellular] → isoleucine [extracellular] + tyrosine [cytosol] | several | - | SLC7A5 | -
HMR_5821 | isoleucine [extracellular] + leucine [cytosol] + Na+ [extracellular] → isoleucine [cytosol] + leucine [extracellular] + Na+ [cytosol] | several | - | SLC7A6 | -
HMR_5567 | isoleucine [cytosol] + proline [extracellular] → isoleucine [extracellular] + proline [cytosol] | several | - | SLC7A5 | -
HMR_5822 | isoleucine [extracellular] + Na+ [extracellular] + proline [cytosol] → isoleucine [cytosol] + Na+ [cytosol] + proline [extracellular] | several | - | SLC7A6 | -
HMR_5574 | isoleucine [cytosol] + valine [extracellular] → isoleucine [extracellular] + valine [cytosol] | several | - | SLC7A5 | -
HMR_5824 | isoleucine [extracellular] + Na+ [extracellular] + valine [cytosol] → isoleucine [cytosol] + Na+ [cytosol] + valine [extracellular] | several | - | SLC7A6 | -
HMR_5576 | isoleucine [cytosol] + threonine [extracellular] → isoleucine [extracellular] + threonine [cytosol] | several | - | SLC7A5 | -
HMR_5825 | isoleucine [extracellular] + Na+ [extracellular] + threonine [cytosol] → isoleucine [cytosol] + Na+ [cytosol] + threonine [extracellular] | several | - | SLC7A6 | -
HMR_5646 | isoleucine [cytosol] + Na+ [extracellular] + serine [extracellular] → isoleucine [extracellular] + Na+ [cytosol] + serine [cytosol] | several | - | SLC7A6 or SLC7A5 | -
HMR_5826 | homoserine [cytosol] + isoleucine [extracellular] + Na+ [extracellular] → homoserine [extracellular] + isoleucine [cytosol] + Na+ [cytosol] | several | - | SLC7A6 | -
HMR_5901 | citrulline [cytosol] + homoserine [extracellular] + Na+ [extracellular] → citrulline [extracellular] + homoserine [cytosol] + Na+ [cytosol] | several | - | SLC7A6 | -
HMR_5705 | homoserine [cytosol] + Na+ [extracellular] + tyrosine [extracellular] → homoserine [extracellular] + Na+ [cytosol] + tyrosine [cytosol] | several | - | SLC7A6 | -
HMR_6379 | homoserine [extracellular] + Na+ [extracellular] → homoserine [cytosol] + Na+ [cytosol] | several | - | SLC7A2 or SLC7A1 | -
HMR_5735 | homoserine [cytosol] + leucine [extracellular] + Na+ [extracellular] → homoserine [extracellular] + leucine [cytosol] + Na+ [cytosol] | several | - | SLC7A6 | -
HMR_6383 | H+ [cytosol] + homoserine [extracellular] + Na+ [extracellular] → H+ [extracellular] + homoserine [cytosol] + Na+ [cytosol] | several | - | SLC7A2 or SLC7A1 | -
HMR_5750 | homoserine [cytosol] + Na+ [extracellular] + proline [extracellular] → homoserine [extracellular] + Na+ [cytosol] + proline [cytosol] | several | - | SLC7A6 | -
HMR_5441_REV: (reversible) | homoserine [extracellular] → homoserine [cytosol] | several | - | SLC43A1 | -
HMR_5780 | homoserine [cytosol] + Na+ [extracellular] + valine [extracellular] → homoserine [extracellular] + Na+ [cytosol] + valine [cytosol] | several | - | SLC7A6 | -
HMR_5510_REV: (reversible) | homoserine [extracellular] + serine [cytosol] → homoserine [cytosol] + serine [extracellular] | several | - | SLC7A5 | -
HMR_5795 | homoserine [cytosol] + Na+ [extracellular] + threonine [extracellular] → homoserine [extracellular] + Na+ [cytosol] + threonine [cytosol] | several | - | SLC7A6 | -
HMR_5521_REV: (reversible) | homoserine [extracellular] + methionine [cytosol] → homoserine [cytosol] + methionine [extracellular] | several | - | SLC7A5 | -
HMR_5471_REV: (reversible) | glycine [extracellular] + homoserine [cytosol] → glycine [cytosol] + homoserine [extracellular] | several | - | SLC7A5 | -
GLYt2rL_REV: Transport of Glycine   via Proton Symport, Reversible, Lysosomal (reversible) | glycine [cytosol] + H+ [cytosol] → glycine [lysosome] + H+ [lysosome] | several | 2.7.1.31 | SLC36A1 | -
HMR_5053 | glycine [lysosome] → glycine [cytosol] | several | - | SLC36A1 | -
GLYGLYCNc_REVNo1: Hydrolysis of Glycylycine for Uptake (reversible) (No1) | 2 glycine [cytosol] + 4.4803e-06 prot_Q96KP4 [extracellular] → H2O [cytosol] + Glycyl-Glycine [cytosol] | several | - | CNDP2 | -
GLYGLYCNcNo1: Hydrolysis of Glycylycine for Uptake (No1) | H2O [cytosol] + Glycyl-Glycine [cytosol] + 4.4803e-06 prot_Q96KP4 [extracellular] → 2 glycine [cytosol] | several | - | CNDP2 | -
GLYSARCNc_REVNo1: Hydrolysis of Glycylsarcosine for Uptake (reversible) (No1) | glycine [cytosol] + sarcosine [cytosol] + 6.6677e-06 prot_O14773 [extracellular] → H2O [cytosol] + Glycylsarcosine [cytosol] | several | - | TPP1 | -
GLYSARCNcNo1: Hydrolysis of Glycylsarcosine for Uptake (No1) | H2O [cytosol] + Glycylsarcosine [cytosol] + 6.6677e-06 prot_O14773 [extracellular] → glycine [cytosol] + sarcosine [cytosol] | several | - | TPP1 | -
PROGLYPRO1c_REVNo1: Hydrolysis of Glycylproline (reversible) (No1) | glycine [cytosol] + proline [cytosol] + 4.067e-07 prot_P12955 [extracellular] → H2O [cytosol] + L-Prolinylglycine [cytosol] | several | - | PEPD | -
PROGLYPRO1cNo1: Hydrolysis of Glycylproline (No1) | H2O [cytosol] + L-Prolinylglycine [cytosol] + 4.067e-07 prot_P12955 [extracellular] → glycine [cytosol] + proline [cytosol] | several | - | PEPD | -
GLYLEUHYDROc_REVNo1: Hydrolysis of Glycylleucine (reversible) (No1) | glycine [cytosol] + leucine [cytosol] + 4.4803e-06 prot_Q96KP4 [extracellular] → H2O [cytosol] + Glycylleucine [cytosol] | several | - | CNDP2 | -
GLYLEUHYDROcNo1: Hydrolysis of Glycylleucine (No1) | H2O [cytosol] + Glycylleucine [cytosol] + 4.4803e-06 prot_Q96KP4 [extracellular] → glycine [cytosol] + leucine [cytosol] | several | - | CNDP2 | -
GLYPROPRO1c_REVNo1: Hydrolysis of Prolylglycine (reversible) (No1) | glycine [cytosol] + proline [cytosol] + 4.067e-07 prot_P12955 [extracellular] → H2O [cytosol] + Glycylproline [cytosol] | several | - | PEPD | -
GLYPROPRO1cNo1: Hydrolysis of Prolylglycine (No1) | H2O [cytosol] + Glycylproline [cytosol] + 4.067e-07 prot_P12955 [extracellular] → glycine [cytosol] + proline [cytosol] | several | - | PEPD | -
HMR_5087 | proline [cytosol] → proline [extracellular] | several | - | SLC7A2 or SLC7A5 or SLC36A1 or SLC7A1 or SLC43A1 or SLC7A7 or SLC43A2 | -
HMR_5322 | Na+ [extracellular] + proline [extracellular] → Na+ [cytosol] + proline [cytosol] | several | - | SLC6A15 or SLC38A1 or SLC38A2 | -
HMR_5506 | proline [cytosol] + serine [extracellular] → proline [extracellular] + serine [cytosol] | several | - | SLC7A5 | -
HMR_5517 | methionine [cytosol] + proline [extracellular] → methionine [extracellular] + proline [cytosol] | several | - | SLC7A5 | -
HMR_5650 | methionine [extracellular] + Na+ [extracellular] + serine [cytosol] → methionine [cytosol] + Na+ [cytosol] + serine [extracellular] | several | - | SLC7A6 or SLC7A5 | -
HMR_5500 | methionine [cytosol] + serine [extracellular] → methionine [extracellular] + serine [cytosol] | several | - | SLC7A5 | -
HMR_5651 | methionine [extracellular] + Na+ [extracellular] + tryptophan [cytosol] → methionine [cytosol] + Na+ [cytosol] + tryptophan [extracellular] | several | - | SLC7A6 or SLC7A5 | -
HMR_5514 | methionine [cytosol] + tyrosine [extracellular] → methionine [extracellular] + tyrosine [cytosol] | several | - | SLC7A5 | -
HMR_5652 | methionine [extracellular] + Na+ [extracellular] + phenylalanine [cytosol] → methionine [cytosol] + Na+ [cytosol] + phenylalanine [extracellular] | several | - | SLC7A6 or SLC7A5 | -
HMR_5519 | methionine [cytosol] + valine [extracellular] → methionine [extracellular] + valine [cytosol] | several | - | SLC7A5 | -
HMR_5653 | methionine [extracellular] + Na+ [extracellular] + tyrosine [cytosol] → methionine [cytosol] + Na+ [cytosol] + tyrosine [extracellular] | several | - | SLC7A6 or SLC7A5 | -
HMR_5520 | methionine [cytosol] + threonine [extracellular] → methionine [extracellular] + threonine [cytosol] | several | - | SLC7A5 | -
HMR_5655 | leucine [cytosol] + methionine [extracellular] + Na+ [extracellular] → leucine [extracellular] + methionine [cytosol] + Na+ [cytosol] | several | - | SLC7A6 or SLC7A5 | -
HMR_5725 | leucine [extracellular] + Na+ [extracellular] + serine [cytosol] → leucine [cytosol] + Na+ [cytosol] + serine [extracellular] | several | - | SLC7A6 | -
HMR_5505 | leucine [cytosol] + serine [extracellular] → leucine [extracellular] + serine [cytosol] | several | - | SLC7A5 | -
HMR_5726 | leucine [extracellular] + methionine [cytosol] + Na+ [extracellular] → leucine [cytosol] + methionine [extracellular] + Na+ [cytosol] | several | - | SLC7A6 | -
HMR_5526 | leucine [cytosol] + tryptophan [extracellular] → leucine [extracellular] + tryptophan [cytosol] | several | - | SLC7A5 | -
HMR_5727 | leucine [extracellular] + Na+ [extracellular] + tryptophan [cytosol] → leucine [cytosol] + Na+ [cytosol] + tryptophan [extracellular] | several | - | SLC7A6 | -
HMR_5543 | leucine [cytosol] + tyrosine [extracellular] → leucine [extracellular] + tyrosine [cytosol] | several | - | SLC7A5 | -
HMR_5728 | leucine [extracellular] + Na+ [extracellular] + phenylalanine [cytosol] → leucine [cytosol] + Na+ [cytosol] + phenylalanine [extracellular] | several | - | SLC7A6 | -
HMR_5557 | leucine [cytosol] + proline [extracellular] → leucine [extracellular] + proline [cytosol] | several | - | SLC7A5 | -
HMR_5729 | leucine [extracellular] + Na+ [extracellular] + tyrosine [cytosol] → leucine [cytosol] + Na+ [cytosol] + tyrosine [extracellular] | several | - | SLC7A6 | -
HMR_5559 | leucine [cytosol] + valine [extracellular] → leucine [extracellular] + valine [cytosol] | several | - | SLC7A5 | -
HMR_5731 | leucine [extracellular] + Na+ [extracellular] + proline [cytosol] → leucine [cytosol] + Na+ [cytosol] + proline [extracellular] | several | - | SLC7A6 | -
HMR_5560 | leucine [cytosol] + threonine [extracellular] → leucine [extracellular] + threonine [cytosol] | several | - | SLC7A5 | -
HMR_5733 | leucine [extracellular] + Na+ [extracellular] + valine [cytosol] → leucine [cytosol] + Na+ [cytosol] + valine [extracellular] | several | - | SLC7A6 | -
HMR_5640 | leucine [cytosol] + Na+ [extracellular] + serine [extracellular] → leucine [extracellular] + Na+ [cytosol] + serine [cytosol] | several | - | SLC7A6 or SLC7A5 | -
HMR_5734 | leucine [extracellular] + Na+ [extracellular] + threonine [cytosol] → leucine [cytosol] + Na+ [cytosol] + threonine [extracellular] | several | - | SLC7A6 | -
HMR_5670 | leucine [cytosol] + Na+ [extracellular] + tryptophan [extracellular] → leucine [extracellular] + Na+ [cytosol] + tryptophan [cytosol] | several | - | SLC7A6 or SLC7A5 | -
HMR_5736 | isoleucine [cytosol] + leucine [extracellular] + Na+ [extracellular] → isoleucine [extracellular] + leucine [cytosol] + Na+ [cytosol] | several | - | SLC7A6 | -
HMR_5902 | isoleucine [extracellular] + lysine [cytosol] + Na+ [extracellular] → isoleucine [cytosol] + lysine [extracellular] + Na+ [cytosol] | several | - | SLC7A6 | -
HMR_5661 | isoleucine [cytosol] + methionine [extracellular] + Na+ [extracellular] → isoleucine [extracellular] + methionine [cytosol] + Na+ [cytosol] | several | - | SLC7A6 or SLC7A5 | -
HMR_5903 | arginine [cytosol] + isoleucine [extracellular] + Na+ [extracellular] → arginine [extracellular] + isoleucine [cytosol] + Na+ [cytosol] | several | - | SLC7A6 | -
HMR_5676 | isoleucine [cytosol] + Na+ [extracellular] + tryptophan [extracellular] → isoleucine [extracellular] + Na+ [cytosol] + tryptophan [cytosol] | several | - | SLC7A6 or SLC7A5 | -
HMR_5904 | isoleucine [extracellular] + Na+ [extracellular] + ornithine [cytosol] → isoleucine [cytosol] + Na+ [cytosol] + ornithine [extracellular] | several | - | SLC7A6 | -
HMR_5691 | isoleucine [cytosol] + Na+ [extracellular] + phenylalanine [extracellular] → isoleucine [extracellular] + Na+ [cytosol] + phenylalanine [cytosol] | several | - | SLC7A6 | -
HMR_5905 | histidine [cytosol] + isoleucine [extracellular] + Na+ [extracellular] → histidine [extracellular] + isoleucine [cytosol] + Na+ [cytosol] | several | - | SLC7A6 | -
HMR_5706 | isoleucine [cytosol] + Na+ [extracellular] + tyrosine [extracellular] → isoleucine [extracellular] + Na+ [cytosol] + tyrosine [cytosol] | several | - | SLC7A6 | -
HMR_5906 | citrulline [cytosol] + isoleucine [extracellular] + Na+ [extracellular] → citrulline [extracellular] + isoleucine [cytosol] + Na+ [cytosol] | several | - | SLC7A6 | -
HMR_5751 | isoleucine [cytosol] + Na+ [extracellular] + proline [extracellular] → isoleucine [extracellular] + Na+ [cytosol] + proline [cytosol] | several | - | SLC7A6 | -
HMR_5092_REV: (reversible) | isoleucine [extracellular] → isoleucine [cytosol] | several | - | SLC7A2 or SLC7A5 or SLC36A1 or SLC7A1 or SLC43A1 or SLC7A7 or SLC43A2 | -
HMR_5781 | isoleucine [cytosol] + Na+ [extracellular] + valine [extracellular] → isoleucine [extracellular] + Na+ [cytosol] + valine [cytosol] | several | - | SLC7A6 | -
HMR_5511_REV: (reversible) | isoleucine [extracellular] + serine [cytosol] → isoleucine [cytosol] + serine [extracellular] | several | - | SLC7A5 | -
HMR_5796 | isoleucine [cytosol] + Na+ [extracellular] + threonine [extracellular] → isoleucine [extracellular] + Na+ [cytosol] + threonine [cytosol] | several | - | SLC7A6 | -
HMR_5522_REV: (reversible) | isoleucine [extracellular] + methionine [cytosol] → isoleucine [cytosol] + methionine [extracellular] | several | - | SLC7A5 | -
HMR_5472_REV: (reversible) | glycine [extracellular] + isoleucine [cytosol] → glycine [cytosol] + isoleucine [extracellular] | several | - | SLC7A5 | -
HMR_5532_REV: (reversible) | isoleucine [extracellular] + tryptophan [cytosol] → isoleucine [cytosol] + tryptophan [extracellular] | several | - | SLC7A5 or ABCA1 | -
HMR_5486_REV: (reversible) | alanine [extracellular] + isoleucine [cytosol] → alanine [cytosol] + isoleucine [extracellular] | several | - | SLC7A5 | -
HMR_5541_REV: (reversible) | isoleucine [extracellular] + phenylalanine [cytosol] → isoleucine [cytosol] + phenylalanine [extracellular] | several | - | SLC7A5 or ABCA1 | -
HMR_5499_REV: (reversible) | glutamine [extracellular] + isoleucine [cytosol] → glutamine [cytosol] + isoleucine [extracellular] | several | - | SLC7A5 | -
HMR_5549_REV: (reversible) | isoleucine [extracellular] + tyrosine [cytosol] → isoleucine [cytosol] + tyrosine [extracellular] | several | - | SLC7A5 | -
HMR_5556_REV: (reversible) | cysteine [extracellular] + isoleucine [cytosol] → cysteine [cytosol] + isoleucine [extracellular] | several | - | SLC7A5 | -
HMR_5562_REV: (reversible) | isoleucine [extracellular] + leucine [cytosol] → isoleucine [cytosol] + leucine [extracellular] | several | - | SLC7A5 | -
HMR_5571_REV: (reversible) | asparagine [extracellular] + isoleucine [cytosol] → asparagine [cytosol] + isoleucine [extracellular] | several | - | SLC7A5 | -
HMR_5567_REV: (reversible) | isoleucine [extracellular] + proline [cytosol] → isoleucine [cytosol] + proline [extracellular] | several | - | SLC7A5 | -
HMR_5577_REV: (reversible) | homoserine [extracellular] + isoleucine [cytosol] → homoserine [cytosol] + isoleucine [extracellular] | several | - | SLC7A5 | -
HMR_5485_REV: (reversible) | alanine [extracellular] + homoserine [cytosol] → alanine [cytosol] + homoserine [extracellular] | several | - | SLC7A5 | -
HMR_5531_REV: (reversible) | homoserine [extracellular] + tryptophan [cytosol] → homoserine [cytosol] + tryptophan [extracellular] | several | - | SLC7A5 or ABCA1 | -
HMR_5498_REV: (reversible) | glutamine [extracellular] + homoserine [cytosol] → glutamine [cytosol] + homoserine [extracellular] | several | - | SLC7A5 | -
HMR_5540_REV: (reversible) | homoserine [extracellular] + phenylalanine [cytosol] → homoserine [cytosol] + phenylalanine [extracellular] | several | - | SLC7A5 or ABCA1 | -
HMR_5555_REV: (reversible) | cysteine [extracellular] + homoserine [cytosol] → cysteine [cytosol] + homoserine [extracellular] | several | - | SLC7A5 | -
HMR_5548_REV: (reversible) | homoserine [extracellular] + tyrosine [cytosol] → homoserine [cytosol] + tyrosine [extracellular] | several | - | SLC7A5 | -
HMR_5570_REV: (reversible) | asparagine [extracellular] + homoserine [cytosol] → asparagine [cytosol] + homoserine [extracellular] | several | - | SLC7A5 | -
HMR_5561_REV: (reversible) | homoserine [extracellular] + leucine [cytosol] → homoserine [cytosol] + leucine [extracellular] | several | - | SLC7A5 | -
HMR_5872 | leucine [extracellular] + lysine [cytosol] + Na+ [extracellular] → leucine [cytosol] + lysine [extracellular] + Na+ [cytosol] | several | - | SLC7A6 | -
HMR_5685 | leucine [cytosol] + Na+ [extracellular] + phenylalanine [extracellular] → leucine [extracellular] + Na+ [cytosol] + phenylalanine [cytosol] | several | - | SLC7A6 | -
HMR_5873 | arginine [cytosol] + leucine [extracellular] + Na+ [extracellular] → arginine [extracellular] + leucine [cytosol] + Na+ [cytosol] | several | - | SLC7A6 or SLC7A7 or SLC3A2 | -
HMR_5700 | leucine [cytosol] + Na+ [extracellular] + tyrosine [extracellular] → leucine [extracellular] + Na+ [cytosol] + tyrosine [cytosol] | several | - | SLC7A6 | -
HMR_5874 | leucine [extracellular] + Na+ [extracellular] + ornithine [cytosol] → leucine [cytosol] + Na+ [cytosol] + ornithine [extracellular] | several | - | SLC7A6 | -
HMR_5746 | leucine [cytosol] + Na+ [extracellular] + proline [extracellular] → leucine [extracellular] + Na+ [cytosol] + proline [cytosol] | several | - | SLC7A6 | -
HMR_5875 | histidine [cytosol] + leucine [extracellular] + Na+ [extracellular] → histidine [extracellular] + leucine [cytosol] + Na+ [cytosol] | several | - | SLC7A6 | -
HMR_5776 | leucine [cytosol] + Na+ [extracellular] + valine [extracellular] → leucine [extracellular] + Na+ [cytosol] + valine [cytosol] | several | - | SLC7A6 | -
HMR_5876 | citrulline [cytosol] + leucine [extracellular] + Na+ [extracellular] → citrulline [extracellular] + leucine [cytosol] + Na+ [cytosol] | several | - | SLC7A6 | -
HMR_5791 | leucine [cytosol] + Na+ [extracellular] + threonine [extracellular] → leucine [extracellular] + Na+ [cytosol] + threonine [cytosol] | several | - | SLC7A6 | -
LEUyLAThtc: Transport of Leucine by Y+Lat1 Or Y+Lat2 with Symporter of H | arginine [cytosol] + H+ [extracellular] + leucine [extracellular] → arginine [extracellular] + H+ [cytosol] + leucine [cytosol] | several | - | (SLC7A6 and SLC3A2) or (SLC7A7 and SLC3A2) | -
34DHPHELAT1tc: Transport of 3, 4-Dihydroxy-L-Phenylalanine by Lat1 in Association with 4F2Hc, Across the Apical Surface of the Membranes | L-dopa [extracellular] + leucine [cytosol] → L-dopa [cytosol] + leucine [extracellular] | several | - | SLC7A5 and SLC3A2 | -
HMR_5085_REV: (reversible) | leucine [extracellular] → leucine [cytosol] | several | - | SLC7A2 or SLC7A5 or SLC36A1 or SLC7A1 or SLC43A1 or SLC7A7 or SLC43A2 | -
LKYNRtr3: Transport of L-Kynurenine | leucine [cytosol] + kynurenine [extracellular] → kynurenine [cytosol] + leucine [extracellular] | several | 5.1.3.1 | SLC43A1 | -
LKYNRtr_REV: Transport of L-Kynurenine (reversible) | kynurenine [cytosol] → kynurenine [extracellular] | several | - | SLC43A1 or SLC43A2 | -
LKYNRtr: Transport of L-Kynurenine | kynurenine [extracellular] → kynurenine [cytosol] | several | - | SLC43A1 or SLC43A2 | -
LKYNRtr3_REV: Transport of L-Kynurenine (reversible) | kynurenine [cytosol] + leucine [extracellular] → leucine [cytosol] + kynurenine [extracellular] | several | 5.1.3.1 | SLC43A1 | -
HMR_5466_REV: (reversible) | glycine [extracellular] + leucine [cytosol] → glycine [cytosol] + leucine [extracellular] | several | - | SLC7A5 | -
HMR_5505_REV: (reversible) | leucine [extracellular] + serine [cytosol] → leucine [cytosol] + serine [extracellular] | several | - | SLC7A5 | -
HMR_5480_REV: (reversible) | alanine [extracellular] + leucine [cytosol] → alanine [cytosol] + leucine [extracellular] | several | - | SLC7A5 | -
HMR_5516_REV: (reversible) | leucine [extracellular] + methionine [cytosol] → leucine [cytosol] + methionine [extracellular] | several | - | SLC7A5 and SLC3A2 | -
HMR_5493_REV: (reversible) | glutamine [extracellular] + leucine [cytosol] → glutamine [cytosol] + leucine [extracellular] | several | - | SLC7A5 | -
HMR_5526_REV: (reversible) | leucine [extracellular] + tryptophan [cytosol] → leucine [cytosol] + tryptophan [extracellular] | several | - | SLC7A5 | -
HMR_5558_REV: (reversible) | asparagine [extracellular] + leucine [cytosol] → asparagine [cytosol] + leucine [extracellular] | several | - | SLC7A5 | -
HMR_5535_REV: (reversible) | leucine [extracellular] + phenylalanine [cytosol] → leucine [cytosol] + phenylalanine [extracellular] | several | - | SLC7A5 or ABCA1 | -
LEULEULAPc_REVNo1: Hydrolysis of Leucylleucine (reversible) (No1) | 2 leucine [cytosol] + 8.8146e-07 prot_P28838 [extracellular] → H2O [cytosol] + Leucylleucine [cytosol] | several | - | LAP3 | -
LEULEULAPcNo1: Hydrolysis of Leucylleucine (No1) | H2O [cytosol] + Leucylleucine [cytosol] + 8.8146e-07 prot_P28838 [extracellular] → 2 leucine [cytosol] | several | - | LAP3 | -
HMR_5680 | Na+ [extracellular] + phenylalanine [extracellular] + serine [cytosol] → Na+ [cytosol] + phenylalanine [cytosol] + serine [extracellular] | several | - | SLC7A6 | -
HMR_5533 | phenylalanine [cytosol] + tyrosine [extracellular] → phenylalanine [extracellular] + tyrosine [cytosol] | several | - | SLC7A5 or ABCA1 | -
HMR_5681 | methionine [cytosol] + Na+ [extracellular] + phenylalanine [extracellular] → methionine [extracellular] + Na+ [cytosol] + phenylalanine [cytosol] | several | - | SLC7A6 | -
HMR_5656 | methionine [extracellular] + Na+ [extracellular] + proline [cytosol] → methionine [cytosol] + Na+ [cytosol] + proline [extracellular] | several | - | SLC7A6 or SLC7A5 | -
HMR_5635 | methionine [cytosol] + Na+ [extracellular] + serine [extracellular] → methionine [extracellular] + Na+ [cytosol] + serine [cytosol] | several | - | SLC7A6 or SLC7A5 | -
HMR_5658 | methionine [extracellular] + Na+ [extracellular] + valine [cytosol] → methionine [cytosol] + Na+ [cytosol] + valine [extracellular] | several | - | SLC7A6 or SLC7A5 | -
HMR_5666 | methionine [cytosol] + Na+ [extracellular] + tryptophan [extracellular] → methionine [extracellular] + Na+ [cytosol] + tryptophan [cytosol] | several | - | SLC7A6 or SLC7A5 | -
HMR_5659 | methionine [extracellular] + Na+ [extracellular] + threonine [cytosol] → methionine [cytosol] + Na+ [cytosol] + threonine [extracellular] | several | - | SLC7A6 or SLC7A5 | -
HMR_5696 | methionine [cytosol] + Na+ [extracellular] + tyrosine [extracellular] → methionine [extracellular] + Na+ [cytosol] + tyrosine [cytosol] | several | - | SLC7A6 | -
HMR_5847 | lysine [cytosol] + methionine [extracellular] + Na+ [extracellular] → lysine [extracellular] + methionine [cytosol] + Na+ [cytosol] | several | - | SLC7A6 | -
HMR_5071 | lysine [extracellular] → lysine [cytosol] | several | - | SLC7A2 or SLC7A1 | -
HMR_5579 | lysine [cytosol] + ornithine [extracellular] → lysine [extracellular] + ornithine [cytosol] | several | - | SLC7A6 or SLC7A5 | -
HMR_8917 | lysine [extracellular] + Na+ [extracellular] → lysine [cytosol] + Na+ [cytosol] | several | - | SLC22A5 or SLC6A14 | -
HMR_5842 | lysine [cytosol] + Na+ [extracellular] + serine [extracellular] → lysine [extracellular] + Na+ [cytosol] + serine [cytosol] | several | - | SLC7A6 or SLC7A7 | -
HMR_5579_REV: (reversible) | lysine [extracellular] + ornithine [cytosol] → lysine [cytosol] + ornithine [extracellular] | several | - | SLC7A6 or SLC7A5 | -
HMR_5852 | lysine [cytosol] + Na+ [extracellular] + tryptophan [extracellular] → lysine [extracellular] + Na+ [cytosol] + tryptophan [cytosol] | several | - | SLC7A6 | -
HMR_5080 | tryptophan [cytosol] → tryptophan [extracellular] | several | - | SLC7A2 or SLC7A5 or SLC36A1 or SLC7A1 or SLC43A1 or SLC7A7 or SLC43A2 | -
HMR_5527 | proline [cytosol] + tryptophan [extracellular] → proline [extracellular] + tryptophan [cytosol] | several | - | SLC7A5 or ABCA1 | -
HMR_5536 | phenylalanine [cytosol] + proline [extracellular] → phenylalanine [extracellular] + proline [cytosol] | several | - | SLC7A5 or ABCA1 | -
HMR_5682 | Na+ [extracellular] + phenylalanine [extracellular] + tryptophan [cytosol] → Na+ [cytosol] + phenylalanine [cytosol] + tryptophan [extracellular] | several | - | SLC7A6 | -
HMR_5538 | phenylalanine [cytosol] + valine [extracellular] → phenylalanine [extracellular] + valine [cytosol] | several | - | SLC7A5 or ABCA1 | -
HMR_5683 | Na+ [extracellular] + phenylalanine [extracellular] + tyrosine [cytosol] → Na+ [cytosol] + phenylalanine [cytosol] + tyrosine [extracellular] | several | - | SLC7A6 | -
HMR_5539 | phenylalanine [cytosol] + threonine [extracellular] → phenylalanine [extracellular] + threonine [cytosol] | several | - | SLC7A5 or ABCA1 | -
HMR_5686 | Na+ [extracellular] + phenylalanine [extracellular] + proline [cytosol] → Na+ [cytosol] + phenylalanine [cytosol] + proline [extracellular] | several | - | SLC7A6 | -
HMR_5637 | Na+ [extracellular] + phenylalanine [cytosol] + serine [extracellular] → Na+ [cytosol] + phenylalanine [extracellular] + serine [cytosol] | several | - | SLC7A6 or SLC7A5 | -
HMR_5688 | Na+ [extracellular] + phenylalanine [extracellular] + valine [cytosol] → Na+ [cytosol] + phenylalanine [cytosol] + valine [extracellular] | several | - | SLC7A6 | -
HMR_5667 | Na+ [extracellular] + phenylalanine [cytosol] + tryptophan [extracellular] → Na+ [cytosol] + phenylalanine [extracellular] + tryptophan [cytosol] | several | - | SLC7A6 or SLC7A5 | -
HMR_5689 | Na+ [extracellular] + phenylalanine [extracellular] + threonine [cytosol] → Na+ [cytosol] + phenylalanine [cytosol] + threonine [extracellular] | several | - | SLC7A6 | -
HMR_5698 | Na+ [extracellular] + phenylalanine [cytosol] + tyrosine [extracellular] → Na+ [cytosol] + phenylalanine [extracellular] + tyrosine [cytosol] | several | - | SLC7A6 | -
HMR_5857 | lysine [cytosol] + Na+ [extracellular] + phenylalanine [extracellular] → lysine [extracellular] + Na+ [cytosol] + phenylalanine [cytosol] | several | - | SLC7A6 | -
HMR_5743 | Na+ [extracellular] + phenylalanine [cytosol] + proline [extracellular] → Na+ [cytosol] + phenylalanine [extracellular] + proline [cytosol] | several | - | SLC7A6 | -
HMR_5858 | arginine [cytosol] + Na+ [extracellular] + phenylalanine [extracellular] → arginine [extracellular] + Na+ [cytosol] + phenylalanine [cytosol] | several | - | SLC7A6 | -
HMR_5773 | Na+ [extracellular] + phenylalanine [cytosol] + valine [extracellular] → Na+ [cytosol] + phenylalanine [extracellular] + valine [cytosol] | several | - | SLC7A6 | -
HMR_5859 | Na+ [extracellular] + ornithine [cytosol] + phenylalanine [extracellular] → Na+ [cytosol] + ornithine [extracellular] + phenylalanine [cytosol] | several | - | SLC7A6 | -
HMR_5094 | ornithine [extracellular] → ornithine [cytosol] | several | - | SLC7A2 or SLC7A1 | -
HMR_5844 | Na+ [extracellular] + ornithine [cytosol] + serine [extracellular] → Na+ [cytosol] + ornithine [extracellular] + serine [cytosol] | several | - | SLC7A6 | -
HMR_5508 | serine [cytosol] + valine [extracellular] → serine [extracellular] + valine [cytosol] | several | - | SLC7A5 | -
HMR_5636 | Na+ [extracellular] + serine [extracellular] + tryptophan [cytosol] → Na+ [cytosol] + serine [cytosol] + tryptophan [extracellular] | several | - | SLC7A6 or SLC7A5 | -
HMR_5509 | serine [cytosol] + threonine [extracellular] → serine [extracellular] + threonine [cytosol] | several | - | SLC7A5 | -
HMR_5638 | Na+ [extracellular] + serine [extracellular] + tyrosine [cytosol] → Na+ [cytosol] + serine [cytosol] + tyrosine [extracellular] | several | - | SLC7A6 or SLC7A5 | -
HMR_5665 | Na+ [extracellular] + serine [cytosol] + tryptophan [extracellular] → Na+ [cytosol] + serine [extracellular] + tryptophan [cytosol] | several | - | SLC7A6 or SLC7A5 | -
HMR_5641 | Na+ [extracellular] + proline [cytosol] + serine [extracellular] → Na+ [cytosol] + proline [extracellular] + serine [cytosol] | several | - | SLC7A6 or SLC7A5 | -
HMR_5740 | Na+ [extracellular] + proline [extracellular] + serine [cytosol] → Na+ [cytosol] + proline [cytosol] + serine [extracellular] | several | - | SLC7A6 | -
HMR_5544 | proline [cytosol] + tyrosine [extracellular] → proline [extracellular] + tyrosine [cytosol] | several | - | SLC7A5 | -
HMR_5741 | methionine [cytosol] + Na+ [extracellular] + proline [extracellular] → methionine [extracellular] + Na+ [cytosol] + proline [cytosol] | several | - | SLC7A6 | -
HMR_5848 | arginine [cytosol] + methionine [extracellular] + Na+ [extracellular] → arginine [extracellular] + methionine [cytosol] + Na+ [cytosol] | several | - | SLC7A6 | -
HMR_5771 | methionine [cytosol] + Na+ [extracellular] + valine [extracellular] → methionine [extracellular] + Na+ [cytosol] + valine [cytosol] | several | - | SLC7A6 | -
HMR_5849 | methionine [extracellular] + Na+ [extracellular] + ornithine [cytosol] → methionine [cytosol] + Na+ [cytosol] + ornithine [extracellular] | several | - | SLC7A6 | -
HMR_5786 | methionine [cytosol] + Na+ [extracellular] + threonine [extracellular] → methionine [extracellular] + Na+ [cytosol] + threonine [cytosol] | several | - | SLC7A6 | -
HMR_5851 | citrulline [cytosol] + methionine [extracellular] + Na+ [extracellular] → citrulline [extracellular] + methionine [cytosol] + Na+ [cytosol] | several | - | SLC7A6 | -
METyLATthc: Transport of Methionine by Y+Lat1 Or Y+Lat2 with Symporter of H | arginine [cytosol] + H+ [extracellular] + methionine [extracellular] → arginine [extracellular] + H+ [cytosol] + methionine [cytosol] | several | - | (SLC7A6 and SLC3A2) or (SLC7A7 and SLC3A2) | -
HMR_5500_REV: (reversible) | methionine [extracellular] + serine [cytosol] → methionine [cytosol] + serine [extracellular] | several | - | SLC7A5 | -
HMR_5643 | Na+ [extracellular] + serine [extracellular] + valine [cytosol] → Na+ [cytosol] + serine [cytosol] + valine [extracellular] | several | - | SLC7A6 or SLC7A5 | -
HMR_5695 | Na+ [extracellular] + serine [cytosol] + tyrosine [extracellular] → Na+ [cytosol] + serine [extracellular] + tyrosine [cytosol] | several | - | SLC7A6 | -
HMR_5644 | Na+ [extracellular] + serine [extracellular] + threonine [cytosol] → Na+ [cytosol] + serine [cytosol] + threonine [extracellular] | several | - | SLC7A6 or SLC1A5 or SLC1A4 | -
HMR_5770 | Na+ [extracellular] + serine [cytosol] + valine [extracellular] → Na+ [cytosol] + serine [extracellular] + valine [cytosol] | several | - | SLC7A6 | -
HMR_5846 | citrulline [cytosol] + Na+ [extracellular] + serine [extracellular] → citrulline [extracellular] + Na+ [cytosol] + serine [cytosol] | several | - | SLC7A6 | -
HMR_5785 | Na+ [extracellular] + serine [cytosol] + threonine [extracellular] → Na+ [cytosol] + serine [extracellular] + threonine [cytosol] | several | - | SLC7A6 or SLC1A5 or SLC1A4 | -
HMR_6374 | H+ [extracellular] + serine [extracellular] → H+ [cytosol] + serine [cytosol] | several | - | SLC36A1 or SLC36A4 | -
HMR_5502_REV: (reversible) | phenylalanine [extracellular] + serine [cytosol] → phenylalanine [cytosol] + serine [extracellular] | several | - | SLC7A5 | -
HMR_5788 | Na+ [extracellular] + phenylalanine [cytosol] + threonine [extracellular] → Na+ [cytosol] + phenylalanine [extracellular] + threonine [cytosol] | several | - | SLC7A6 | -
HMR_5861 | citrulline [cytosol] + Na+ [extracellular] + phenylalanine [extracellular] → citrulline [extracellular] + Na+ [cytosol] + phenylalanine [cytosol] | several | - | SLC7A6 | -
HMR_5463_REV: (reversible) | glycine [extracellular] + phenylalanine [cytosol] → glycine [cytosol] + phenylalanine [extracellular] | several | - | SLC7A5 | -
PHEyLATthc: Transport of Phenylalanine by Y+Lat1 Or Y+Lat2 with Symport of H | arginine [cytosol] + H+ [extracellular] + phenylalanine [extracellular] → arginine [extracellular] + H+ [cytosol] + phenylalanine [cytosol] | several | - | (SLC7A6 and SLC3A2) or (SLC7A7 and SLC3A2) | -
HMR_5490_REV: (reversible) | glutamine [extracellular] + phenylalanine [cytosol] → glutamine [cytosol] + phenylalanine [extracellular] | several | - | SLC7A5 | -
HMR_5082_REV: (reversible) | phenylalanine [extracellular] → phenylalanine [cytosol] | several | - | SLC7A2 or SLC7A5 or SLC36A1 or SLC7A1 or SLC43A1 or SLC7A7 or SLC43A2 | -
HMR_5513_REV: (reversible) | methionine [extracellular] + phenylalanine [cytosol] → methionine [cytosol] + phenylalanine [extracellular] | several | - | SLC7A5 | -
HMR_5523_REV: (reversible) | phenylalanine [extracellular] + tryptophan [cytosol] → phenylalanine [cytosol] + tryptophan [extracellular] | several | - | SLC7A5 | -
HMR_5534_REV: (reversible) | cysteine [extracellular] + phenylalanine [cytosol] → cysteine [cytosol] + phenylalanine [extracellular] | several | - | SLC7A5 or ABCA1 | -
HMR_5533_REV: (reversible) | phenylalanine [extracellular] + tyrosine [cytosol] → phenylalanine [cytosol] + tyrosine [extracellular] | several | - | SLC7A5 or ABCA1 | -
HMR_5524 | tryptophan [cytosol] + tyrosine [extracellular] → tryptophan [extracellular] + tyrosine [cytosol] | several | - | SLC7A5 | -
HMR_5530 | threonine [cytosol] + tryptophan [extracellular] → threonine [extracellular] + tryptophan [cytosol] | several | - | SLC7A5 or ABCA1 | -
HMR_5091 | threonine [extracellular] → threonine [cytosol] | several | - | SLC7A2 or SLC7A5 or SLC36A1 or SLC7A1 or SLC43A1 or SLC7A7 or SLC43A2 | -
HMR_5547 | threonine [cytosol] + tyrosine [extracellular] → threonine [extracellular] + tyrosine [cytosol] | several | - | SLC7A5 | -
HMR_5326 | Na+ [extracellular] + threonine [extracellular] → Na+ [cytosol] + threonine [cytosol] | several | - | SLC6A15 or SLC38A1 or SLC38A2 or SLC6A14 | -
HMR_5572 | threonine [cytosol] + valine [extracellular] → threonine [extracellular] + valine [cytosol] | several | - | SLC7A5 | -
HMR_5565 | proline [cytosol] + threonine [extracellular] → proline [extracellular] + threonine [cytosol] | several | - | SLC7A5 | -
HMR_5742 | Na+ [extracellular] + proline [extracellular] + tryptophan [cytosol] → Na+ [cytosol] + proline [cytosol] + tryptophan [extracellular] | several | - | SLC7A6 | -
HMR_5564 | proline [cytosol] + valine [extracellular] → proline [extracellular] + valine [cytosol] | several | - | SLC7A5 | -
HMR_5744 | Na+ [extracellular] + proline [extracellular] + tyrosine [cytosol] → Na+ [cytosol] + proline [cytosol] + tyrosine [extracellular] | several | - | SLC7A6 | -
HMR_5671 | Na+ [extracellular] + proline [cytosol] + tryptophan [extracellular] → Na+ [cytosol] + proline [extracellular] + tryptophan [cytosol] | several | - | SLC7A6 or SLC7A5 | -
HMR_5748 | Na+ [extracellular] + proline [extracellular] + valine [cytosol] → Na+ [cytosol] + proline [cytosol] + valine [extracellular] | several | - | SLC7A6 | -
HMR_5701 | Na+ [extracellular] + proline [cytosol] + tyrosine [extracellular] → Na+ [cytosol] + proline [extracellular] + tyrosine [cytosol] | several | - | SLC7A6 | -
HMR_5749 | Na+ [extracellular] + proline [extracellular] + threonine [cytosol] → Na+ [cytosol] + proline [cytosol] + threonine [extracellular] | several | - | SLC7A6 | -
HMR_5777 | Na+ [extracellular] + proline [cytosol] + valine [extracellular] → Na+ [cytosol] + proline [extracellular] + valine [cytosol] | several | - | SLC7A6 | -
HMR_5877 | lysine [cytosol] + Na+ [extracellular] + proline [extracellular] → lysine [extracellular] + Na+ [cytosol] + proline [cytosol] | several | - | SLC7A6 | -